Transport, periplasmatic in Escherichia coli 5905 (part 1 of 6)
Subsystem of AGORA2 Escherichia coli 5905, a genome-scale metabolic model of Escherichia coli 5905, version 2.01. It holds 1143 reactions.

- 1,5-Diaminopentane [extracellular space] <=> 1,5-Diaminopentane [periplasm]. 1,5-Diaminopentane diffusion extracellular to periplasm, no gene assigned.
- 1,5-Diaminopentane [cytosol] + proton [periplasm] + L-lysine [periplasm] <=> 1,5-Diaminopentane [periplasm] + proton [cytosol] + L-lysine [cytosol]. Lysine/Cadaverine antiporter, periplasmatic, no gene assigned.
- proton [periplasm] + L-lysine [periplasm] <=> proton [cytosol] + L-lysine [cytosol]. L-lysine reversible transport via proton symport, periplasmatic, no gene assigned.
- proton [periplasm] + L-lysine [cytosol] => proton [cytosol] + L-lysine [periplasm]. L-lysine transport out via proton antiport (cytoplasm to extracellular), periplasmatic, no gene assigned.
- L-lysine [extracellular space] <=> L-lysine [periplasm]. L-lysine diffusion extracellular to periplasm, no gene assigned.
- 1,5-Diaminopentane [cytosol] => 1,5-Diaminopentane [periplasm]. 1,5-Diaminopentane (cadaverine) export, periplasmatic, no gene assigned.
- 1-hydroxy S-ibuprofen-glucuronide [extracellular space] <=> 1-hydroxy S-ibuprofen-glucuronide [periplasm]. 1-hydroxy S-ibuprofen-glucuronide diffusion extracellular to periplasm, no gene assigned.
- 1-hydroxy S-ibuprofen-glucuronide [periplasm] + proton [periplasm] => 1-hydroxy S-ibuprofen-glucuronide [cytosol] + proton [cytosol]. Glucuronate transport in via proton symport (in),1-hydroxy S-ibuprofen-glucuronide, periplasmatic, no gene assigned.
- 1-hydroxy S-ibuprofen [cytosol] => 1-hydroxy S-ibuprofen [periplasm]. beta-glucuronidase reaction product export,1-hydroxy S-ibuprofen, periplasmatic, no gene assigned.
- 1-hydroxy S-ibuprofen [extracellular space] <=> 1-hydroxy S-ibuprofen [periplasm]. 1-hydroxy S-ibuprofen diffusion extracellular to periplasm, no gene assigned.
- 1-OH-midazolam-glucuronide [extracellular space] <=> 1-OH-midazolam-glucuronide [periplasm]. 1-OH-midazolam-glucuronide diffusion extracellular to periplasm, no gene assigned.
- 1-OH-midazolam-glucuronide [periplasm] + proton [periplasm] => 1-OH-midazolam-glucuronide [cytosol] + proton [cytosol]. Glucuronate transport in via proton symport 1-OH-midazolam-glucuronide, periplasmatic, no gene assigned.
- 1-OH-midazolam [cytosol] => 1-OH-midazolam [periplasm]. beta-glucuronidase reaction product export 1-OH-midazolam, periplasmatic, no gene assigned.
- 1-OH-midazolam [extracellular space] <=> 1-OH-midazolam [periplasm]. 1-OH-midazolam diffusion extracellular to periplasm, no gene assigned.
- 2-Dehydro-3-deoxy-D-gluconate [extracellular space] <=> 2-Dehydro-3-deoxy-D-gluconate [periplasm]. 2-Dehydro-3-deoxy-D-gluconate diffusion extracellular to periplasm, no gene assigned.
- 2-Dehydro-3-deoxy-D-gluconate [periplasm] + proton [periplasm] <=> 2-Dehydro-3-deoxy-D-gluconate [cytosol] + proton [cytosol]. 2-dehydro-3-deoxy-D-gluconate transport via proton symport, reversible, periplasmatic, no gene assigned.
- 2-Demethylmenaquinone 8 [extracellular space] <=> 2-Demethylmenaquinone 8 [periplasm]. 2-Demethylmenaquinone 8 diffusion extracellular to periplasm, no gene assigned.
- 2-Demethylmenaquinone 8 [periplasm] + ATP [cytosol] + Water [cytosol] => 2-Demethylmenaquinone 8 [cytosol] + ADP [cytosol] + proton [cytosol] + hydrogenphosphate [cytosol]. 2-Demethylmenaquinone 8 uptake via ABC transporter, periplasmatic, no gene assigned.
- 2-hydroxy-atorvastatin-acyl-glucuronide [extracellular space] <=> 2-hydroxy-atorvastatin-acyl-glucuronide [periplasm]. 2-hydroxy-atorvastatin-acyl-glucuronide diffusion extracellular to periplasm, no gene assigned.
- 2-hydroxy-atorvastatin-acyl-glucuronide [periplasm] + proton [periplasm] => 2-hydroxy-atorvastatin-acyl-glucuronide [cytosol] + proton [cytosol]. Glucuronate transport in via proton symport 2-hydroxy-atorvastatin-acyl-glucuronide, periplasmatic, no gene assigned.
- 2-hydroxy-atorvastatin-acid / ortho-hydroxy-atorvastatin acid [cytosol] => 2-hydroxy-atorvastatin-acid / ortho-hydroxy-atorvastatin acid [periplasm]. beta-glucuronidase reaction product export 2-hydroxy-atorvastatin-acid / ortho-hydroxy-atorvastatin acid, periplasmatic, no gene assigned.
- 2-hydroxy-atorvastatin-acid / ortho-hydroxy-atorvastatin acid [extracellular space] <=> 2-hydroxy-atorvastatin-acid / ortho-hydroxy-atorvastatin acid [periplasm]. 2-hydroxy-atorvastatin-acid / ortho-hydroxy-atorvastatin acid diffusion extracellular to periplasm, no gene assigned.
- 2-hydroxy-atorvastatin-lactone-glucuronide [extracellular space] <=> 2-hydroxy-atorvastatin-lactone-glucuronide [periplasm]. 2-hydroxy-atorvastatin-lactone-glucuronide diffusion extracellular to periplasm, no gene assigned.
- 2-hydroxy-atorvastatin-lactone-glucuronide [periplasm] + proton [periplasm] => 2-hydroxy-atorvastatin-lactone-glucuronide [cytosol] + proton [cytosol]. Glucuronate transport in via proton symport 2-hydroxy-atorvastatin-lactone-glucuronide, periplasmatic, no gene assigned.
- 2-hydroxy-atorvastatin-lactone / ortho-hydroxy-atorvastatin lactone [cytosol] => 2-hydroxy-atorvastatin-lactone / ortho-hydroxy-atorvastatin lactone [periplasm]. beta-glucuronidase reaction product export 2-hydroxy-atorvastatin-lactone / ortho-hydroxy-atorvastatin lactone, periplasmatic, no gene assigned.
- 2-hydroxy-atorvastatin-lactone / ortho-hydroxy-atorvastatin lactone [extracellular space] <=> 2-hydroxy-atorvastatin-lactone / ortho-hydroxy-atorvastatin lactone [periplasm]. 2-hydroxy-atorvastatin-lactone / ortho-hydroxy-atorvastatin lactone diffusion extracellular to periplasm, no gene assigned.
- 2-hydroxy S-ibuprofen-glucuronide [extracellular space] <=> 2-hydroxy S-ibuprofen-glucuronide [periplasm]. 2-hydroxy S-ibuprofen-glucuronide diffusion extracellular to periplasm, no gene assigned.
- 2-hydroxy S-ibuprofen-glucuronide [periplasm] + proton [periplasm] => 2-hydroxy S-ibuprofen-glucuronide [cytosol] + proton [cytosol]. Glucuronate transport in via proton symport (in),2-hydroxy S-ibuprofen-glucuronide, periplasmatic, no gene assigned.
- 2-hydroxy-S-ibuprofen [cytosol] => 2-hydroxy-S-ibuprofen [periplasm]. beta-glucuronidase reaction product export,2-hydroxy-S-ibuprofen, periplasmatic, no gene assigned.
- 2-hydroxy-S-ibuprofen [extracellular space] <=> 2-hydroxy-S-ibuprofen [periplasm]. 2-hydroxy-S-ibuprofen diffusion extracellular to periplasm, no gene assigned.
- 2-Oxobutanoate [extracellular space] <=> 2-Oxobutanoate [periplasm]. 2-Oxobutanoate diffusion extracellular to periplasm, no gene assigned.
- 2-Oxobutanoate [periplasm] + proton [periplasm] <=> 2-Oxobutanoate [cytosol] + proton [cytosol]. 2-Oxobutanoate transport via proton symport, reversible, periplasmatic, no gene assigned.
- 2-Hydroxy Carbamazepine Glucuronide [extracellular space] <=> 2-Hydroxy Carbamazepine Glucuronide [periplasm]. 2-Hydroxy Carbamazepine Glucuronide diffusion extracellular to periplasm, no gene assigned.
- 2-Hydroxy Carbamazepine Glucuronide [periplasm] + proton [periplasm] => 2-Hydroxy Carbamazepine Glucuronide [cytosol] + proton [cytosol]. Glucuronate transport in via proton symport 2-Hydroxy Carbamazepine Glucuronide, periplasmatic, no gene assigned.
- 2-Hydroxycarbamazepine [cytosol] => 2-Hydroxycarbamazepine [periplasm]. beta-glucuronidase reaction product export 2-Hydroxycarbamazepine, periplasmatic, no gene assigned.
- 2-Hydroxycarbamazepine [extracellular space] <=> 2-Hydroxycarbamazepine [periplasm]. 2-Hydroxycarbamazepine diffusion extracellular to periplasm, no gene assigned.
- 2-Hydroxymetronidazole Glucuronide [extracellular space] <=> 2-Hydroxymetronidazole Glucuronide [periplasm]. 2-Hydroxymetronidazole Glucuronide diffusion extracellular to periplasm, no gene assigned.
- 2-Hydroxymetronidazole Glucuronide [periplasm] + proton [periplasm] => 2-Hydroxymetronidazole Glucuronide [cytosol] + proton [cytosol]. Glucuronate transport in via proton symport 2-Hydroxymetronidazole Glucuronide, periplasmatic, no gene assigned.
- 2-Hydroxymetronidazole [cytosol] => 2-Hydroxymetronidazole [periplasm]. beta-glucuronidase reaction product export 2-Hydroxymetronidazole, periplasmatic, no gene assigned.
- 2-Hydroxymetronidazole [extracellular space] <=> 2-Hydroxymetronidazole [periplasm]. 2-Hydroxymetronidazole diffusion extracellular to periplasm, no gene assigned.
- L-dopa [extracellular space] <=> L-dopa [periplasm]. L-dopa diffusion extracellular to periplasm, no gene assigned.
- L-dopa [periplasm] + Dopamine [cytosol] <=> L-dopa [cytosol] + Dopamine [periplasm]. L-Dopa/Dopamine antiport, periplasmatic, no gene assigned.
- Dopamine [extracellular space] <=> Dopamine [periplasm]. Dopamine diffusion extracellular to periplasm, no gene assigned.
- 3-hydroxy S-ibuprofen-glucuronide [extracellular space] <=> 3-hydroxy S-ibuprofen-glucuronide [periplasm]. 3-hydroxy S-ibuprofen-glucuronide diffusion extracellular to periplasm, no gene assigned.
- 3-hydroxy S-ibuprofen-glucuronide [periplasm] + proton [periplasm] => 3-hydroxy S-ibuprofen-glucuronide [cytosol] + proton [cytosol]. Glucuronate transport in via proton symport (in),3-hydroxy S-ibuprofen-glucuronide, periplasmatic, no gene assigned.
- 3-hydroxy S-ibuprofen [cytosol] => 3-hydroxy S-ibuprofen [periplasm]. beta-glucuronidase reaction product export,3-hydroxy S-ibuprofen, periplasmatic, no gene assigned.
- 3-hydroxy S-ibuprofen [extracellular space] <=> 3-hydroxy S-ibuprofen [periplasm]. 3-hydroxy S-ibuprofen diffusion extracellular to periplasm, no gene assigned.
- 3-methoxy-acetaminophen [cytosol] => 3-methoxy-acetaminophen [periplasm]. beta-glucuronidase reaction product export 3-methoxy-acetaminophen, periplasmatic, no gene assigned.
- 3-methoxy-acetaminophen [extracellular space] <=> 3-methoxy-acetaminophen [periplasm]. 3-methoxy-acetaminophen diffusion extracellular to periplasm, no gene assigned.
- 3-Hydroxy Carbamazepine Glucuronide [extracellular space] <=> 3-Hydroxy Carbamazepine Glucuronide [periplasm]. 3-Hydroxy Carbamazepine Glucuronide diffusion extracellular to periplasm, no gene assigned.
- 3-Hydroxy Carbamazepine Glucuronide [periplasm] + proton [periplasm] => 3-Hydroxy Carbamazepine Glucuronide [cytosol] + proton [cytosol]. Glucuronate transport in via proton symport 3-Hydroxy Carbamazepine Glucuronide, periplasmatic, no gene assigned.
- 3-Hydroxycarbamazepine [cytosol] => 3-Hydroxycarbamazepine [periplasm]. beta-glucuronidase reaction product export 3-Hydroxycarbamazepine, periplasmatic, no gene assigned.
- 3-Hydroxycarbamazepine [extracellular space] <=> 3-Hydroxycarbamazepine [periplasm]. 3-Hydroxycarbamazepine diffusion extracellular to periplasm, no gene assigned.
- 3-Hydroxydesloratadine Glucuronide [extracellular space] <=> 3-Hydroxydesloratadine Glucuronide [periplasm]. 3-Hydroxydesloratadine Glucuronide diffusion extracellular to periplasm, no gene assigned.
- 3-Hydroxydesloratadine Glucuronide [periplasm] + proton [periplasm] => 3-Hydroxydesloratadine Glucuronide [cytosol] + proton [cytosol]. Glucuronate transport in via proton symport 3-Hydroxydesloratadine Glucuronide, periplasmatic, no gene assigned.
- 3-Hydroxydesloratadine [cytosol] => 3-Hydroxydesloratadine [periplasm]. beta-glucuronidase reaction product export 3-Hydroxydesloratadine, periplasmatic, no gene assigned.
- 3-Hydroxydesloratadine [extracellular space] <=> 3-Hydroxydesloratadine [periplasm]. 3-Hydroxydesloratadine diffusion extracellular to periplasm, no gene assigned.
- 3-Hydroxy N-Desethylamiodarone Glucuronide (3-Hydroxy_MDEA_Glc) (M15) [extracellular space] <=> 3-Hydroxy N-Desethylamiodarone Glucuronide (3-Hydroxy_MDEA_Glc) (M15) [periplasm]. 3-Hydroxy N-Desethylamiodarone Glucuronide (3-Hydroxy_MDEA_Glc) (M15) diffusion extracellular to periplasm, no gene assigned.
- 3-Hydroxy N-Desethylamiodarone Glucuronide (3-Hydroxy_MDEA_Glc) (M15) [periplasm] + proton [periplasm] => 3-Hydroxy N-Desethylamiodarone Glucuronide (3-Hydroxy_MDEA_Glc) (M15) [cytosol] + proton [cytosol]. Glucuronate transport in via proton symport 3-Hydroxy N-Desethylamiodarone Glucuronide (3-Hydroxy_MDEA_Glc) (M15), periplasmatic, no gene assigned.
- 3-Hydroxy N-Desethylamiodarone (3-Hydroxy_MDEA) (M8) [cytosol] => 3-Hydroxy N-Desethylamiodarone (3-Hydroxy_MDEA) (M8) [periplasm]. beta-glucuronidase reaction product export 3-Hydroxy N-Desethylamiodarone (3-Hydroxy_MDEA) (M8), periplasmatic, no gene assigned.
- 3-Hydroxy N-Desethylamiodarone (3-Hydroxy_MDEA) (M8) [extracellular space] <=> 3-Hydroxy N-Desethylamiodarone (3-Hydroxy_MDEA) (M8) [periplasm]. 3-Hydroxy N-Desethylamiodarone (3-Hydroxy_MDEA) (M8) diffusion extracellular to periplasm, no gene assigned.
- 3-Hydroxymorphinan O-Glucuronide [extracellular space] <=> 3-Hydroxymorphinan O-Glucuronide [periplasm]. 3-Hydroxymorphinan O-Glucuronide diffusion extracellular to periplasm, no gene assigned.
- 3-Hydroxymorphinan O-Glucuronide [periplasm] + proton [periplasm] => 3-Hydroxymorphinan O-Glucuronide [cytosol] + proton [cytosol]. Glucuronate transport in via proton symport 3-Hydroxymorphinan O-Glucuronide, periplasmatic, no gene assigned.
- 3-Hydroxymorphinan [cytosol] => 3-Hydroxymorphinan [periplasm]. beta-glucuronidase reaction product export 3-Hydroxymorphinan, periplasmatic, no gene assigned.
- 3-Hydroxymorphinan [extracellular space] <=> 3-Hydroxymorphinan [periplasm]. 3-Hydroxymorphinan diffusion extracellular to periplasm, no gene assigned.
- 4-Aminobutanoate [extracellular space] <=> 4-Aminobutanoate [periplasm]. 4-Aminobutanoate diffusion extracellular to periplasm, no gene assigned.
- 4-Aminobutanoate [periplasm] + proton [periplasm] => 4-Aminobutanoate [cytosol] + proton [cytosol]. 4-aminobutyrate reversible transport in via proton symport, irreversible, periplasmatic, no gene assigned.
- 4-Aminobutanoate [cytosol] + L-glutamate [periplasm] <=> 4-Aminobutanoate [periplasm] + L-glutamate [cytosol]. 4-aminobutyrate/glutamate antiport, periplasmatic, no gene assigned.
- 4-Aminobenzoate [extracellular space] <=> 4-Aminobenzoate [periplasm]. 4-Aminobenzoate diffusion extracellular to periplasm, no gene assigned.
- 4-Aminobenzoate [periplasm] + proton [periplasm] => 4-Aminobenzoate [cytosol] + proton [cytosol]. 4-aminobenzoic acid transport via proton symport, periplasmatic, no gene assigned.
- 4-Dehydroxytempol 1-O-Glucuronide [extracellular space] <=> 4-Dehydroxytempol 1-O-Glucuronide [periplasm]. 4-Dehydroxytempol 1-O-Glucuronide diffusion extracellular to periplasm, no gene assigned.
- 4-Dehydroxytempol 1-O-Glucuronide [periplasm] + proton [periplasm] => 4-Dehydroxytempol 1-O-Glucuronide [cytosol] + proton [cytosol]. Glucuronate transport in via proton symport 4-Dehydroxytempol 1-O-Glucuronide, periplasmatic, no gene assigned.
- 4-Dehydroxytempol [cytosol] => 4-Dehydroxytempol [periplasm]. beta-glucuronidase reaction product export 4-Dehydroxytempol, periplasmatic, no gene assigned.
- 4-Dehydroxytempol [extracellular space] <=> 4-Dehydroxytempol [periplasm]. 4-Dehydroxytempol diffusion extracellular to periplasm, no gene assigned.
- 4-OH-midazolam-glucuronide [extracellular space] <=> 4-OH-midazolam-glucuronide [periplasm]. 4-OH-midazolam-glucuronide diffusion extracellular to periplasm, no gene assigned.
- 4-OH-midazolam-glucuronide [periplasm] + proton [periplasm] => 4-OH-midazolam-glucuronide [cytosol] + proton [cytosol]. Glucuronate transport in via proton symport 4-OH-midazolam-glucuronide, periplasmatic, no gene assigned.
- 4-OH-midazolam [cytosol] => 4-OH-midazolam [periplasm]. beta-glucuronidase reaction product export 4-OH-midazolam, periplasmatic, no gene assigned.
- 4-OH-midazolam [extracellular space] <=> 4-OH-midazolam [periplasm]. 4-OH-midazolam diffusion extracellular to periplasm, no gene assigned.
- 4-Hydroxydiclofenac Glucuronide [extracellular space] <=> 4-Hydroxydiclofenac Glucuronide [periplasm]. 4-Hydroxydiclofenac Glucuronide diffusion extracellular to periplasm, no gene assigned.
- 4-Hydroxydiclofenac Glucuronide [periplasm] + proton [periplasm] => 4-Hydroxydiclofenac Glucuronide [cytosol] + proton [cytosol]. Glucuronate transport in via proton symport 4-Hydroxydiclofenac Glucuronide, periplasmatic, no gene assigned.
- 4-Hydroxydiclofenac [cytosol] => 4-Hydroxydiclofenac [periplasm]. beta-glucuronidase reaction product export 4-Hydroxydiclofenac, periplasmatic, no gene assigned.
- 4-Hydroxydiclofenac [extracellular space] <=> 4-Hydroxydiclofenac [periplasm]. 4-Hydroxydiclofenac diffusion extracellular to periplasm, no gene assigned.
- 4-Hydroxybenzyl Ketoprofen Glucuronide [extracellular space] <=> 4-Hydroxybenzyl Ketoprofen Glucuronide [periplasm]. 4-Hydroxybenzyl Ketoprofen Glucuronide diffusion extracellular to periplasm, no gene assigned.
- 4-Hydroxybenzyl Ketoprofen Glucuronide [periplasm] + proton [periplasm] => 4-Hydroxybenzyl Ketoprofen Glucuronide [cytosol] + proton [cytosol]. Glucuronate transport in via proton symport 4-Hydroxybenzyl Ketoprofen Glucuronide, periplasmatic, no gene assigned.
- 4-Hydroxybenzyl Ketoprofen [cytosol] => 4-Hydroxybenzyl Ketoprofen [periplasm]. beta-glucuronidase reaction product export 4-Hydroxybenzyl Ketoprofen, periplasmatic, no gene assigned.
- 4-Hydroxybenzyl Ketoprofen [extracellular space] <=> 4-Hydroxybenzyl Ketoprofen [periplasm]. 4-Hydroxybenzyl Ketoprofen diffusion extracellular to periplasm, no gene assigned.
- 4-Hydroxy Levamisole Glucuronide [extracellular space] <=> 4-Hydroxy Levamisole Glucuronide [periplasm]. 4-Hydroxy Levamisole Glucuronide diffusion extracellular to periplasm, no gene assigned.
- 4-Hydroxy Levamisole Glucuronide [periplasm] + proton [periplasm] => 4-Hydroxy Levamisole Glucuronide [cytosol] + proton [cytosol]. Glucuronate transport in via proton symport 4-Hydroxy Levamisole Glucuronide, periplasmatic, no gene assigned.
- 4-Hydroxy Levamisole (M1) [cytosol] => 4-Hydroxy Levamisole (M1) [periplasm]. beta-glucuronidase reaction product export 4-Hydroxy Levamisole (M1), periplasmatic, no gene assigned.
- 4-Hydroxy Levamisole (M1) [extracellular space] <=> 4-Hydroxy Levamisole (M1) [periplasm]. 4-Hydroxy Levamisole (M1) diffusion extracellular to periplasm, no gene assigned.
- 4-Hydroxymethamphetamine Glucuronide [extracellular space] <=> 4-Hydroxymethamphetamine Glucuronide [periplasm]. 4-Hydroxymethamphetamine Glucuronide diffusion extracellular to periplasm, no gene assigned.
- 4-Hydroxymethamphetamine Glucuronide [periplasm] + proton [periplasm] => 4-Hydroxymethamphetamine Glucuronide [cytosol] + proton [cytosol]. Glucuronate transport in via proton symport 4-Hydroxymethamphetamine Glucuronide, periplasmatic, no gene assigned.
- 4-Hydroxymethamphetamine [cytosol] => 4-Hydroxymethamphetamine [periplasm]. beta-glucuronidase reaction product export 4-Hydroxymethamphetamine, periplasmatic, no gene assigned.
- 4-Hydroxymethamphetamine [extracellular space] <=> 4-Hydroxymethamphetamine [periplasm]. 4-Hydroxymethamphetamine diffusion extracellular to periplasm, no gene assigned.
- 4-Hydroxypropranolol Glucuronide [extracellular space] <=> 4-Hydroxypropranolol Glucuronide [periplasm]. 4-Hydroxypropranolol Glucuronide diffusion extracellular to periplasm, no gene assigned.
- 4-Hydroxypropranolol Glucuronide [periplasm] + proton [periplasm] => 4-Hydroxypropranolol Glucuronide [cytosol] + proton [cytosol]. Glucuronate transport in via proton symport 4-Hydroxypropranolol Glucuronide, periplasmatic, no gene assigned.
- 4-Hydroxypropanolol [cytosol] => 4-Hydroxypropanolol [periplasm]. beta-glucuronidase reaction product export 4-Hydroxypropanolol, periplasmatic, no gene assigned.
- 4-Hydroxypropanolol [extracellular space] <=> 4-Hydroxypropanolol [periplasm]. 4-Hydroxypropanolol diffusion extracellular to periplasm, no gene assigned.
- 4-Hydroxy Triazolam Glucuronide [extracellular space] <=> 4-Hydroxy Triazolam Glucuronide [periplasm]. 4-Hydroxy Triazolam Glucuronide diffusion extracellular to periplasm, no gene assigned.
- 4-Hydroxy Triazolam Glucuronide [periplasm] + proton [periplasm] => 4-Hydroxy Triazolam Glucuronide [cytosol] + proton [cytosol]. Glucuronate transport in via proton symport 4-Hydroxy Triazolam Glucuronide, periplasmatic, no gene assigned.
- 4-Hydroxytriazolam [cytosol] => 4-Hydroxytriazolam [periplasm]. beta-glucuronidase reaction product export 4-Hydroxytriazolam, periplasmatic, no gene assigned.
- 4-Hydroxytriazolam [extracellular space] <=> 4-Hydroxytriazolam [periplasm]. 4-Hydroxytriazolam diffusion extracellular to periplasm, no gene assigned.
- 4-Hydroxyvoriconazole Glucuronide [extracellular space] <=> 4-Hydroxyvoriconazole Glucuronide [periplasm]. 4-Hydroxyvoriconazole Glucuronide diffusion extracellular to periplasm, no gene assigned.
- 4-Hydroxyvoriconazole Glucuronide [periplasm] + proton [periplasm] => 4-Hydroxyvoriconazole Glucuronide [cytosol] + proton [cytosol]. Glucuronate transport in via proton symport 4-Hydroxyvoriconazole Glucuronide, periplasmatic, no gene assigned.
- 4-Hydroxyvoriconazole [cytosol] => 4-Hydroxyvoriconazole [periplasm]. beta-glucuronidase reaction product export 4-Hydroxyvoriconazole, periplasmatic, no gene assigned.
- 4-Hydroxyvoriconazole [extracellular space] <=> 4-Hydroxyvoriconazole [periplasm]. 4-Hydroxyvoriconazole diffusion extracellular to periplasm, no gene assigned.
- 5-Aminosalicylic Acid (Mesalamine) [extracellular space] <=> 5-Aminosalicylic Acid (Mesalamine) [periplasm]. 5-aminosalicylic acid (Mesalamine) diffusion extracellular to periplasm, no gene assigned.
- 5-Aminosalicylic Acid (Mesalamine) [periplasm] <=> 5-Aminosalicylic Acid (Mesalamine) [cytosol]. 5-aminosalicylic acid permease, periplasmatic, no gene assigned.
- 5-Fluorouracil [extracellular space] <=> 5-Fluorouracil [periplasm]. 5-Fluorouracil diffusion extracellular to periplasm, no gene assigned.
- 5-Fluorouracil [periplasm] <=> 5-Fluorouracil [cytosol]. 5-Fluorouracil transport via Faciliated Diffusion, periplasmatic, no gene assigned.
- 5-Methyltetrahydrofolate [extracellular space] <=> 5-Methyltetrahydrofolate [periplasm]. 5-Methyltetrahydrofolate diffusion extracellular to periplasm, no gene assigned.
- 5-hydroxy-fluvastatin-glucuronide [extracellular space] <=> 5-hydroxy-fluvastatin-glucuronide [periplasm]. 5-hydroxy-fluvastatin-glucuronide diffusion extracellular to periplasm, no gene assigned.
- 5-hydroxy-fluvastatin-glucuronide [periplasm] + proton [periplasm] => 5-hydroxy-fluvastatin-glucuronide [cytosol] + proton [cytosol]. Glucuronate transport in via proton symport 5-hydroxy-fluvastatin-glucuronide, periplasmatic, no gene assigned.
- 5-hydroxy-fluvastatin [cytosol] => 5-hydroxy-fluvastatin [periplasm]. beta-glucuronidase reaction product export 5-hydroxy-fluvastatin, periplasmatic, no gene assigned.
- 5-hydroxy-fluvastatin [extracellular space] <=> 5-hydroxy-fluvastatin [periplasm]. 5-hydroxy-fluvastatin diffusion extracellular to periplasm, no gene assigned.
- 5-Hydroxy-Sulfapyridine-O-Glucuronide [extracellular space] <=> 5-Hydroxy-Sulfapyridine-O-Glucuronide [periplasm]. 5-Hydroxy-Sulfapyridine-O-Glucuronide diffusion extracellular to periplasm, no gene assigned.
- 5-Hydroxy-Sulfapyridine-O-Glucuronide [periplasm] + proton [periplasm] => 5-Hydroxy-Sulfapyridine-O-Glucuronide [cytosol] + proton [cytosol]. Glucuronate transport in via proton symport 5-Hydroxy-Sulfapyridine-O-Glucuronide, periplasmatic, no gene assigned.
- 5-Hydroxy-Sulfapyridine [cytosol] => 5-Hydroxy-Sulfapyridine [periplasm]. beta-glucuronidase reaction product export 5-Hydroxy-Sulfapyridine, periplasmatic, no gene assigned.
- 5-Hydroxy-Sulfapyridine [extracellular space] <=> 5-Hydroxy-Sulfapyridine [periplasm]. 5-Hydroxy-Sulfapyridine diffusion extracellular to periplasm, no gene assigned.
- 6-beta-OH-gliclazide-glucuronide [extracellular space] <=> 6-beta-OH-gliclazide-glucuronide [periplasm]. 6-beta-OH-gliclazide-glucuronide diffusion extracellular to periplasm, no gene assigned.
- 6-beta-OH-gliclazide-glucuronide [periplasm] + proton [periplasm] => 6-beta-OH-gliclazide-glucuronide [cytosol] + proton [cytosol]. Glucuronate transport in via proton symport 6-beta-OH-gliclazide-glucuronide, periplasmatic, no gene assigned.
- 6-beta-OH-gliclazide [cytosol] => 6-beta-OH-gliclazide [periplasm]. beta-glucuronidase reaction product export 6-beta-OH-gliclazide, periplasmatic, no gene assigned.
- 6-beta-OH-gliclazide [extracellular space] <=> 6-beta-OH-gliclazide [periplasm]. 6-beta-OH-gliclazide diffusion extracellular to periplasm, no gene assigned.
- 6-hydroxy-fluvastatin-glucuronide [extracellular space] <=> 6-hydroxy-fluvastatin-glucuronide [periplasm]. 6-hydroxy-fluvastatin-glucuronide diffusion extracellular to periplasm, no gene assigned.
- 6-hydroxy-fluvastatin-glucuronide [periplasm] + proton [periplasm] => 6-hydroxy-fluvastatin-glucuronide [cytosol] + proton [cytosol]. Glucuronate transport in via proton symport 6-hydroxy-fluvastatin-glucuronide, periplasmatic, no gene assigned.
- 6-hydroxy-fluvastatin [cytosol] => 6-hydroxy-fluvastatin [periplasm]. beta-glucuronidase reaction product export 6-hydroxy-fluvastatin, periplasmatic, no gene assigned.
- 6-hydroxy-fluvastatin [extracellular space] <=> 6-hydroxy-fluvastatin [periplasm]. 6-hydroxy-fluvastatin diffusion extracellular to periplasm, no gene assigned.
- 7-Aminoclonazepam [extracellular space] <=> 7-Aminoclonazepam [periplasm]. 7-Aminoclonazepam diffusion extracellular to periplasm, no gene assigned.
- 7-beta-OH-gliclazide-glucuronide [extracellular space] <=> 7-beta-OH-gliclazide-glucuronide [periplasm]. 7-beta-OH-gliclazide-glucuronide diffusion extracellular to periplasm, no gene assigned.
- 7-beta-OH-gliclazide-glucuronide [periplasm] + proton [periplasm] => 7-beta-OH-gliclazide-glucuronide [cytosol] + proton [cytosol]. Glucuronate transport in via proton symport (in),7-beta-OH-gliclazide-glucuronide, periplasmatic, no gene assigned.
- 7-beta-OH-gliclazide [cytosol] => 7-beta-OH-gliclazide [periplasm]. beta-glucuronidase reaction product export,7-beta-OH-gliclazide, periplasmatic, no gene assigned.
- 7-beta-OH-gliclazide [extracellular space] <=> 7-beta-OH-gliclazide [periplasm]. 7-beta-OH-gliclazide diffusion extracellular to periplasm, no gene assigned.
- 7-Dehydrochenodeoxycholate [extracellular space] <=> 7-Dehydrochenodeoxycholate [periplasm]. 7-Dehydrochenodeoxycholate diffusion extracellular to periplasm, no gene assigned.
- 3alpha,12alpha-Dihydroxy-7-oxo-5beta-cholanate [extracellular space] <=> 3alpha,12alpha-Dihydroxy-7-oxo-5beta-cholanate [periplasm]. 3alpha,12alpha-Dihydroxy-7-oxo-5beta-cholanate diffusion extracellular to periplasm, no gene assigned.
- 3alpha,12alpha-Dihydroxy-7-oxo-5beta-cholanate [periplasm] + proton [periplasm] <=> 3alpha,12alpha-Dihydroxy-7-oxo-5beta-cholanate [cytosol] + proton [cytosol]. Bile acid transport, 7-Dehydrocholate, periplasmatic, no gene assigned.
- 7-hydroxy-Efavirenz Glucuronide [extracellular space] <=> 7-hydroxy-Efavirenz Glucuronide [periplasm]. 7-hydroxy-Efavirenz Glucuronide diffusion extracellular to periplasm, no gene assigned.
- 7-hydroxy-Efavirenz Glucuronide [periplasm] + proton [periplasm] => 7-hydroxy-Efavirenz Glucuronide [cytosol] + proton [cytosol]. Glucuronate transport in via proton symport 7-hydroxy-Efavirenz Glucuronide, periplasmatic, no gene assigned.
- 7-hydroxy-Efavirenz [cytosol] => 7-hydroxy-Efavirenz [periplasm]. beta-glucuronidase reaction product export 7-hydroxy-Efavirenz, periplasmatic, no gene assigned.
- 7-hydroxy-Efavirenz [extracellular space] <=> 7-hydroxy-Efavirenz [periplasm]. 7-hydroxy-Efavirenz diffusion extracellular to periplasm, no gene assigned.
- 8,14-Dihydroxyefavirenz Glucuronide [extracellular space] <=> 8,14-Dihydroxyefavirenz Glucuronide [periplasm]. 8,14-Dihydroxyefavirenz Glucuronide diffusion extracellular to periplasm, no gene assigned.
- 8,14-Dihydroxyefavirenz Glucuronide [periplasm] + proton [periplasm] => 8,14-Dihydroxyefavirenz Glucuronide [cytosol] + proton [cytosol]. Glucuronate transport in via proton symport 8 14-Dihydroxyefavirenz Glucuronide, periplasmatic, no gene assigned.
- 8,14-Dihydroxyefavirenz [cytosol] => 8,14-Dihydroxyefavirenz [periplasm]. beta-glucuronidase reaction product export 8 14-Dihydroxyefavirenz, periplasmatic, no gene assigned.
- 8,14-Dihydroxyefavirenz [extracellular space] <=> 8,14-Dihydroxyefavirenz [periplasm]. 8,14-Dihydroxyefavirenz diffusion extracellular to periplasm, no gene assigned.
- 8-hydroxy-Efavirenz Glucuronide [extracellular space] <=> 8-hydroxy-Efavirenz Glucuronide [periplasm]. 8-hydroxy-Efavirenz Glucuronide diffusion extracellular to periplasm, no gene assigned.
- 8-hydroxy-Efavirenz Glucuronide [periplasm] + proton [periplasm] => 8-hydroxy-Efavirenz Glucuronide [cytosol] + proton [cytosol]. Glucuronate transport in via proton symport 8-hydroxy-Efavirenz Glucuronide, periplasmatic, no gene assigned.
- 8-hydroxy-Efavirenz [cytosol] => 8-hydroxy-Efavirenz [periplasm]. beta-glucuronidase reaction product export 8-hydroxy-Efavirenz, periplasmatic, no gene assigned.
- 8-hydroxy-Efavirenz [extracellular space] <=> 8-hydroxy-Efavirenz [periplasm]. 8-hydroxy-Efavirenz diffusion extracellular to periplasm, no gene assigned.
- N-Acetyl-5-Aminosalicylic Acid [cytosol] <=> N-Acetyl-5-Aminosalicylic Acid [periplasm]. N-Acetyl-5-Aminosalicylic Acid permease, periplasmatic, no gene assigned.
- N-Acetyl-5-Aminosalicylic Acid [extracellular space] <=> N-Acetyl-5-Aminosalicylic Acid [periplasm]. N-Acetyl-5-Aminosalicylic Acid diffusion extracellular to periplasm, no gene assigned.
- Acetaldehyde [extracellular space] <=> Acetaldehyde [periplasm]. acetaldehyde diffusion extracellular to periplasm, no gene assigned.
- Acetaldehyde [periplasm] <=> Acetaldehyde [cytosol]. Acetaldehyde Reversible Transport, periplasmatic, no gene assigned.
- N-acetyl-D-glucosamine [extracellular space] <=> N-acetyl-D-glucosamine [periplasm]. N-acetyl-D-glucosamine diffusion extracellular to periplasm, no gene assigned.
- N-acetyl-D-glucosamine [periplasm] + Phosphoenolpyruvate [cytosol] => N-acetyl-D-glucosamine 6-phosphate(2-) [cytosol] + Pyruvate [cytosol]. N-Acetyl-D-glucosamine transport via PEP:Pyr PTS, periplasmatic, no gene assigned.
- N-Acetylisoniazid [cytosol] <=> N-Acetylisoniazid [periplasm]. N-Acetylisoniazid permease, periplasmatic, no gene assigned.
- N-Acetylisoniazid [extracellular space] <=> N-Acetylisoniazid [periplasm]. N-Acetylisoniazid diffusion extracellular to periplasm, no gene assigned.
- Acetaminophen glucuronide [extracellular space] <=> Acetaminophen glucuronide [periplasm]. Acetaminophen glucuronide diffusion extracellular to periplasm, no gene assigned.
- Acetaminophen glucuronide [periplasm] + proton [periplasm] => Acetaminophen glucuronide [cytosol] + proton [cytosol]. Glucuronate transport in via proton symport Acetaminophen glucuronide, periplasmatic, no gene assigned.
- Acetaminophen Glucuronide [extracellular space] <=> Acetaminophen Glucuronide [periplasm]. Acetaminophen Glucuronide diffusion extracellular to periplasm, no gene assigned.
- Acetaminophen Glucuronide [periplasm] + proton [periplasm] => Acetaminophen Glucuronide [cytosol] + proton [cytosol]. Glucuronate transport in via proton symport Acetaminophen Glucuronide, periplasmatic, no gene assigned.
- acetaminophen/ paracetamol [cytosol] => acetaminophen/ paracetamol [periplasm]. beta-glucuronidase reaction product export Acetaminophen, periplasmatic, no gene assigned.
- acetaminophen/ paracetamol [extracellular space] <=> acetaminophen/ paracetamol [periplasm]. acetaminophen/ paracetamol diffusion extracellular to periplasm, no gene assigned.
- Acetyl 4-Aminobenzoylglycine Glucuronide [extracellular space] <=> Acetyl 4-Aminobenzoylglycine Glucuronide [periplasm]. Acetyl 4-Aminobenzoylglycine Glucuronide diffusion extracellular to periplasm, no gene assigned.
- Acetyl 4-Aminobenzoylglycine Glucuronide [periplasm] + proton [periplasm] => Acetyl 4-Aminobenzoylglycine Glucuronide [cytosol] + proton [cytosol]. Glucuronate transport in via proton symport Acetyl 4-Aminobenzoylglycine Glucuronide, periplasmatic, no gene assigned.
- Acetyl 4-Aminobenzoylglycine [cytosol] => Acetyl 4-Aminobenzoylglycine [periplasm]. beta-glucuronidase reaction product export Acetyl 4-Aminobenzoylglycine, periplasmatic, no gene assigned.
- Acetyl 4-Aminobenzoylglycine [extracellular space] <=> Acetyl 4-Aminobenzoylglycine [periplasm]. Acetyl 4-Aminobenzoylglycine diffusion extracellular to periplasm, no gene assigned.
- Acetate [extracellular space] <=> Acetate [periplasm]. acetate diffusion extracellular to periplasm, no gene assigned.
- Acetate [periplasm] <=> Acetate [cytosol]. acetate transporter, periplasmatic, no gene assigned.
- Adenosine [extracellular space] <=> Adenosine [periplasm]. Adenosine diffusion extracellular to periplasm, no gene assigned.
- Adenosine [periplasm] + proton [periplasm] <=> Adenosine [cytosol] + proton [cytosol]. Adenosine Transport Cnt3, periplasmatic, no gene assigned.
- Adenosylcobalamin [extracellular space] <=> Adenosylcobalamin [periplasm]. Adenosylcobalamin diffusion extracellular to periplasm, no gene assigned.
- Adenosylcobalamin [periplasm] + ATP [cytosol] + Water [cytosol] => Adenosylcobalamin [cytosol] + ADP [cytosol] + proton [cytosol] + hydrogenphosphate [cytosol]. Adenosylcobalamin transport via ABC system, periplasmatic, no gene assigned.
- Adenosylcobalamin [cytosol] => Adenosylcobalamin [periplasm]. Release of B12 by SIMPle Diffusion, periplasmatic, no gene assigned.
- 2-Oxoglutarate [extracellular space] <=> 2-Oxoglutarate [periplasm]. 2-Oxoglutarate diffusion extracellular to periplasm, no gene assigned.
- 2-Oxoglutarate [periplasm] + proton [periplasm] <=> 2-Oxoglutarate [cytosol] + proton [cytosol]. 2-oxoglutarate reversible transport via symport, periplasmatic, no gene assigned.
- L-alanyl-L-aspartate [extracellular space] <=> L-alanyl-L-aspartate [periplasm]. L-alanyl-L-aspartate diffusion extracellular to periplasm, no gene assigned.
- L-alanyl-L-aspartate [periplasm] + ATP [cytosol] + Water [cytosol] => ADP [cytosol] + L-alanyl-L-aspartate [cytosol] + proton [cytosol] + hydrogenphosphate [cytosol]. L-alanyl-L-aspartate transport via ABC system, periplasmatic, no gene assigned.
- L-alanyl-L-glutamine [extracellular space] <=> L-alanyl-L-glutamine [periplasm]. L-alanyl-L-glutamine diffusion extracellular to periplasm, no gene assigned.
- L-alanyl-L-glutamine [periplasm] + ATP [cytosol] + Water [cytosol] => ADP [cytosol] + L-alanyl-L-glutamine [cytosol] + proton [cytosol] + hydrogenphosphate [cytosol]. L-alanyl-L-glutamine transport via ABC system, periplasmatic, no gene assigned.